One subsystem of Path2Models BMID000000140436, a genome-scale metabolic model of Brachyspira murdochii (strain ATCC 51284 / DSM 12563 / 56-150): 24 reactions and 17 genes.
The model assigns no subsystems; reactions are grouped by the KEGG pathway of their KEGG reaction, so a group may be only a fragment of its pathway. Arrows are two-way because the pipeline did not curate directions.

- (6R)-5,10-methylenetetrahydrofolate + dUMP <-> dTMP + dihydrofolate(2-) in the intracellular. 5,10-Methylenetetrahydrofolate:dUMP C-methyltransferase (EC 2.1.1.45), encoded by Bmur_0165 or MetaCyc_GHIV_168_MONOMER.
- H(+) + NADH(2-) + dihydrofolate(2-) <-> (6S)-5,6,7,8-tetrahydrofolate + NAD(+) in the intracellular. 5,6,7,8-tetrahydrofolate:NAD+ oxidoreductase (EC 1.5.1.3), encoded by Bmur_0164.
- H(+) + NADH(2-) + folate <-> dihydrofolate(2-) + NAD(+) in the intracellular. dihydrofolate:NAD+ oxidoreductase (EC 1.5.1.3), encoded by Bmur_0164.
- H(+) + dihydrofolate(2-) + NADPH <-> NADP(+) + (6S)-5,6,7,8-tetrahydrofolate in the intracellular. 5,6,7,8-tetrahydrofolate:NADP+ oxidoreductase (EC 1.5.1.3), encoded by Bmur_0164 or MetaCyc_GHIV_167_MONOMER.
- H(+) + NADPH + folate <-> dihydrofolate(2-) + NADP(+) in the intracellular. dihydrofolate:NADP+ oxidoreductase (EC 1.5.1.3), encoded by Bmur_0164.
- (6R)-5,10-methylenetetrahydrofolate + NADP(+) <-> (6R)-5,10-methenyltetrahydrofolate + NADPH in the intracellular. 5,10-methylenetetrahydrofolate:NADP+ oxidoreductase (EC 1.5.1.5), encoded by Bmur_1444 or MetaCyc_GHIV_1464_MONOMER.
- H2O + N(1)-(5-phospho-D-ribosyl)glycinamide(1-) + (6R)-5,10-methenyltetrahydrofolate <-> 2 H(+) + N(2)-formyl-N(1)-(5-phospho-D-ribosyl)glycinamide(2-) + (6S)-5,6,7,8-tetrahydrofolate in the intracellular. R04326 (EC 2.1.2.2), encoded by Bmur_1032.
- H(+) + N(2)-formyl-N(1)-(5-phospho-D-ribosyl)glycinamide(2-) + (6S)-5,6,7,8-tetrahydrofolate <-> 10-formyltetrahydrofolate(2-) + N(1)-(5-phospho-D-ribosyl)glycinamide(1-) in the intracellular. 10-Formyltetrahydrofolate:5'-phosphoribosylglycinamide formyltransferase (EC 2.1.2.2), encoded by Bmur_1032 or Bmur_2125 or Bmur_2167 or MetaCyc_GHIV_1047_MONOMER.
- 10-formyltetrahydrofolate(2-) + 5-amino-1-(5-phospho-D-ribosyl)imidazole-4-carboxamide(2-) <-> 5-formamido-1-(5-phospho-D-ribosyl)imidazole-4-carboxamide(2-) + (6S)-5,6,7,8-tetrahydrofolate in the intracellular. 10-Formyltetrahydrofolate:5'-phosphoribosyl-5-amino-4-imidazolecarboxamide formyltransferase (EC 2.1.2.3), encoded by Bmur_2167 or Bmur_1032 or Bmur_2125 or MetaCyc_GHIV_2201_MONOMER.
- (6R)-5,10-methylenetetrahydrofolate + H2O + glycine <-> L-serine + (6S)-5,6,7,8-tetrahydrofolate in the intracellular. 5,10-Methylenetetrahydrofolate:glycine hydroxymethyltransferase (EC 2.1.2.1), encoded by Bmur_2311 or MetaCyc_GHIV_2345_MONOMER.
- (6S)-5,6,7,8-tetrahydrofolate + N-formylmethionyl-tRNA(fMet) <-> 10-formyltetrahydrofolate(2-) + Met-tRNA(Met) in the intracellular. 10-Formyltetrahydrofolate:L-methionyl-tRNA N-formyltransferase (EC 2.1.2.9), encoded by Bmur_0392.
- H2O + (6R)-5,10-methenyltetrahydrofolate <-> H(+) + 10-formyltetrahydrofolate(2-) in the intracellular. 5,10-Methenyltetrahydrofolate 5-hydrolase (decyclizing) (EC 3.5.4.9, 6.3.4.3), encoded by Bmur_1444 or MetaCyc_GHIV_1464_MONOMER or MetaCyc_GHIV_2159_MONOMER.
- ATP + formate + (6S)-5,6,7,8-tetrahydrofolate <-> 10-formyltetrahydrofolate(2-) + ADP + phosphate in the intracellular. Formate:tetrahydrofolate ligase (ADP-forming) (EC 3.5.4.9, 6.3.4.3), encoded by Bmur_2125 or Bmur_1032 or Bmur_2167 or MetaCyc_GHIV_2159_MONOMER.
- H2O + 10-formyltetrahydrofolate(2-) <-> H(+) + formate + (6S)-5,6,7,8-tetrahydrofolate in the intracellular. 10-Formyltetrahydrofolate amidohydrolase (EC 3.5.1.10), no gene assigned.
- 2 H(+) + 2 NADH(2-) + folate <-> (6S)-5,6,7,8-tetrahydrofolate + 2 NAD(+) in the intracellular. 5,6,7,8-tetrahydrofolate:NAD+ oxidoreductase (EC 1.5.1.3), encoded by Bmur_0164.
- (6R)-5,10-methylenetetrahydrofolate + NAD(+) <-> NADH(2-) + (6R)-5,10-methenyltetrahydrofolate in the intracellular. 5,10-methylenetetrahydrofolate:NAD+ oxidoreductase (EC 1.5.1.15, 1.5.1.5), encoded by Bmur_1444 or MetaCyc_GHIV_1464_MONOMER.
- H(+) + ATP + 5-Formyltetrahydrofolate <-> H(+) + (6R)-5,10-methenyltetrahydrofolate + ADP + phosphate in the intracellular. 5-Formyltetrahydrofolate cyclo-ligase (ADP-forming) (EC 6.3.3.2), encoded by Bmur_2075.
- H(+) + NADH(2-) + (6R)-5,10-methylenetetrahydrofolate <-> 5-methyltetrahydrofolate(2-) + NAD(+) in the intracellular. 5-methyltetrahydrofolate:NAD+ oxidoreductase (EC 1.5.1.20), encoded by MetaCyc_GHIV_115_MONOMER.
- 2 H(+) + 2 reduced ferredoxin + (6R)-5,10-methylenetetrahydrofolate <-> 2 oxidized ferredoxin + 5-methyltetrahydrofolate(2-) in the intracellular. 5-methyltetrahydrofolate:ferredoxin oxidoreductase (EC 1.5.7.1), encoded by MetaCyc_GHIV_115_MONOMER.
- H(+) + 5-methyltetrahydrofolate(2-) + dimethyl sulfide <-> trimethylsulfonium + (6S)-5,6,7,8-tetrahydrofolate in the intracellular. Trimethylsulfonium:tetrahydrofolate N-methyltransferase (EC 2.1.1.19), no gene assigned.
- 2 H(+) + 2 NADPH + folate <-> 2 NADP(+) + (6S)-5,6,7,8-tetrahydrofolate in the intracellular. 5,6,7,8-tetrahydrofolate:NADP+ oxidoreductase (EC 1.5.1.3), encoded by Bmur_0164.
- D-alanine zwitterion + (6R)-5,10-methylenetetrahydrofolate + H2O <-> 2-methylserine zwitterion + (6S)-5,6,7,8-tetrahydrofolate in the intracellular. 5,10-Methylenetetrahydrofolate:D-alanine 2-hydroxymethyltransferase (EC 2.1.2.7), encoded by Bmur_2311.
- NH4(+) + dihydrolipoylprotein + (6R)-5,10-methylenetetrahydrofolate <-> (6S)-5,6,7,8-tetrahydrofolate + S(8)-aminomethyldihydrolipoylprotein in the intracellular. S-aminomethyldihydrolipoylprotein:(6S)-tetrahydrofolate aminomethyltransferase (ammonia-forming) (EC 2.1.2.10), encoded by Bmur_2311.
- L-methionine zwitterion + (6S)-5,6,7,8-tetrahydrofolate <-> homocysteine zwitterion + 5-methyltetrahydrofolate(2-) in the intracellular. 5-Methyltetrahydrofolate:L-homocysteine S-methyltransferase (EC 2.1.1.13, 2.1.1.14), no gene assigned.

Subsystem: One carbon pool by folate